iJNP4SB_ME_simplified (SBGlab/PET2PHA): Tyrosine metabolism
Organism: Pseudomonas putida KT2440
5 reactions and 5 genes.
The model file names no subsystems; reactions are grouped by the subsystem or pathway that their identifiers have in BiGG, VMH, KEGG or MetaCyc, so a group may be only a fragment of its pathway.

1. 4 Hydroxyphenylpyruvateoxygen oxidoreductase, EC 1.13.11.27
   O2 + 3 4 Hydroxyphenyl pyruvate => CO2 + Homogentisate  (cytosol)
   Genes: PP_3433

2. Homogentisateoxygen 1 2 oxidoreductase decyclizing, EC 1.13.11.5
   O2 + Homogentisate => H + 4_Maleylacetoacetate  (cytosol)
   Genes: PP_4621

3. maleylacetoacetate isomerase, EC 5.2.1.2
   4_Maleylacetoacetate => 4_Fumarylacetoacetate  (cytosol)
   Genes: PP_4619

4. fumarylacetoacetase, EC 3.7.1.2
   H2O + 4_Fumarylacetoacetate => H + Acetoacetate + Fumarate  (cytosol)
   Genes: PP_4620

5. 3 Hydroxy L tyrosine carboxy lyase, EC 4.1.1.28
   H + 3 4 Dihydroxy L phenylalanine => CO2 + Dopamine  (cytosol)
   Genes: PP_2552